Methionine and cysteine metabolism in Acinetobacter lwoffii NCTC 5866
Subsystem of AGORA2 Acinetobacter lwoffii NCTC 5866, a genome-scale metabolic model of Acinetobacter lwoffii NCTC 5866, version 2.01. It holds 23 reactions and 33 genes.

1. Methyltransferase (5MTHCYST), EC 2.1.1.-
   5 Methyltetrahydropteroyltri L glutamate + S-Adenosyl-L-homocysteine + H+ <=> S-Adenosyl-L-methionine + Tetrahydropteroyltri L glutamate  (cytosol)
   Genes: P800_RS15115 or P800_RS04620 or PYW33_RS15515
   MetaNetX MNXR29256

2. S-adenosyl-L-methionine:S-adenosyl-L-methionine 3-amino-3-carboxypropyltransferase (AMTH3A3CPT)
   3 S-Adenosyl-L-methionine <=> 3 5-Methylthioadenosine + 4 H+ + Nicotianamine  (cytosol)
   Genes: P800_RS05310

3. Adenosylhomocysteinase (AHC), EC 3.3.1.1
   S-Adenosyl-L-homocysteine + H2O <=> Adenosine + L-homocysteine  (cytosol)
   Genes: (ahcY or P800_RS08025) or (PYW33_RS16055 or P800_RS15615)
   MetaNetX MNXR578

4. O-Acetyl-L-homoserine acetate-lyase (AHSERL3), EC 2.5.1.49
   O-Acetyl-L-homoserine + Reduced thioredoxin + thiosulfate(2-) <=> Acetate + H+ + L-homocysteine + Sulfite + Oxidized thioredoxin  (cytosol)
   Genes: P800_RS13930 or P800_RS05690
   MetaNetX MNXR93985

5. cysteine synthase (Thiosulfate) (CYSS3r), EC 2.5.1.47
   O-Acetyl-L-serine + Reduced thioredoxin + thiosulfate(2-) <=> Acetate + L-cysteine + H+ + Sulfite + Oxidized thioredoxin  (cytosol)
   Genes: P800_RS05310
   MetaNetX MNXR82091

6. Cysteine Desulfhydrase (CYSDS), EC 4.4.1.1
   L-cysteine + H2O => Hydrogen sulfide + Ammonium + Pyruvate  (cytosol)
   Genes: P800_RS14500
   MetaNetX MNXR82085

7. O-acetylhomoserine (thiol)-lyase (AHSERL2), EC 2.5.1.49
   O-Acetyl-L-homoserine + Hydrogen sulfide => Acetate + H+ + L-homocysteine  (cytosol)
   Genes: 981327.3.2263.peg or 981327.3.2896.peg
   MetaNetX MNXR30666

8. Cystathionine Beta-Synthase (CYSTS), EC 4.2.1.22
   L-homocysteine + L-serine => L-cystathionine + H2O  (cytosol)
   Genes: 981327.3.2040_7.peg or 981327.3.2245_5.peg
   Rhea 10115; KEGG R01290; MetaNetX MNXR97019

9. cystathionine b-lyase (CYSTL), EC 4.4.1.8
   L-cystathionine + H2O => L-homocysteine + Ammonium + Pyruvate  (cytosol)
   Genes: 981327.3.839_18.peg
   MetaNetX MNXR93712

10. Methionine Synthase (METS), EC 2.1.1.13
   5-Methyltetrahydrofolate + L-homocysteine => H+ + L-methionine + 5,6,7,8-Tetrahydrofolate  (cytosol)
   Genes: 981327.3.275.peg
   Rhea 11175; KEGG R00946; MetaNetX MNXR101481

11. Methionine Adenosyltransferase (METAT), EC 2.5.1.6
   ATP + H2O + L-methionine => S-Adenosyl-L-methionine + phosphate + Diphosphate  (cytosol)
   Genes: P800_RS03355
   Rhea 21083; KEGG R00177; MetaNetX MNXR101407

12. L-methionine-S-oxide reductase, reversible (METSOXR1r), EC 1.8.4.13, 1.8.4.14
   L-Methionine Sulfoxide + Reduced thioredoxin <=> H2O + L-methionine + Oxidized thioredoxin  (cytosol)
   Genes: P800_RS10680
   MetaNetX MNXR83306

13. 5 methyltetrahydropteroyltriglutamate homocysteine S methyltransferase (MTHPTGHM), EC 2.1.1.14
   5 Methyltetrahydropteroyltri L glutamate + L-homocysteine => L-methionine + Tetrahydropteroyltri L glutamate  (cytosol)
   Genes: 981327.3.2472_18.peg
   MetaNetX MNXR7613

14. 3-sulfolactate bisulfite-lyase (SLBSL)
   3-Sulfolactate <=> H+ + Pyruvate + Sulfite  (cytosol)
   Genes: gloA or P800_RS02690

15. 3-Mercaptopyruvate:Cyanide Sulfurtransferase (HMR_6515), EC 2.8.1.2
   3-mercaptopyruvate + Sulfite => Pyruvate + thiosulfate(2-)  (cytosol)
   Genes: P800_RS15375 or P800_RS06930
   Rhea 21743; KEGG R03105

16. cysteine synthase (CYSS), EC 2.5.1.47
   O-Acetyl-L-serine + Hydrogen sulfide => Acetate + L-cysteine + H+  (cytosol)
   Genes: 981327.3.2040_7.peg or 981327.3.2245_5.peg
   MetaNetX MNXR30965

17. O-succinylhomoserine lyase (H2S), irreversible (SHSL2), EC 4.2.99.9
   Hydrogen sulfide + O-Succinyl-L-homoserine => H+ + L-homocysteine + Succinate  (cytosol)
   Genes: P800_RS05690 or P800_RS13930 or PYW33_RS06655
   MetaNetX MNXR32404

18. S-adenosylhomocysteine nucleosidase reversible (AHCYSNS_r), EC 3.2.2.9
   S-Adenosyl-L-homocysteine + H2O <=> Adenine + S-Ribosyl-L-homocysteine  (cytosol)
   Genes: P800_RS12420 and P800_RS12420
   MetaNetX MNXR579

19. homoserine O-trans-acetylase (HSERTA), EC 2.3.1.31
   Acetyl-CoA + L-homoserine <=> O-Acetyl-L-homoserine + CoA  (cytosol)
   Genes: 981327.3.2178.peg
   MetaNetX MNXR3046

20. 3-Mercaptolactate:NAD+ Oxidoreductase (MCLOR), EC 1.1.1.27
   3-Mercaptolactate + NAD+ <=> H+ + 3-mercaptopyruvate + NADH  (cytosol)
   Genes: P800_RS15325
   MetaNetX MNXR69411

21. 3-Mercaptopyruvate Sulfurtransferase (MCPST), EC 2.8.1.2
   hydrogen cyanide + 3-mercaptopyruvate => H+ + Pyruvate + thiocyanate  (cytosol)
   Genes: P800_RS06930 or P800_RS15375
   KEGG R03106; MetaNetX MNXR101422

22. RE3009C
   Phosphoadenosine phosphosulfate + Reduced thioredoxin => 2 H+ + adenosine 3,5-bismonophosphate(4-) + Sulfite + Oxidized thioredoxin  (cytosol)
   Genes: P800_RS01075 and P800_RS01075
   MetaNetX MNXR83571

23. Serine acetyltransferase (EC 2.3.1.30) (SERATi)
   Acetyl-CoA + L-serine => O-Acetyl-L-serine + CoA  (cytosol)
   Genes: 981327.3.1828_1.peg or 981327.3.741_4.peg or 981327.3.745_1.peg or 981327.3.747_3.peg
   MetaNetX MNXR4808